One subsystem of AGORA2 Escherichia coli TW11039, a genome-scale metabolic model of Escherichia coli TW11039, version 2.01: 3 reactions and 1 gene.

1. a-galactosidase (melibiose), EC 3.2.1.22
   Water + Melibiose -> D-Galactose + D-glucose  (cytosol)
   Genes: ECTW11039_RS00885

2. a-galactosidase (stachyose), EC 3.2.1.22
   Water + Stachyose <-> D-Galactose + Raffinose  (cytosol)
   Genes: ECTW11039_RS00885

3. Raffinose galactohydrolase, EC 3.2.1.22
   Water + Raffinose -> D-Galactose + Sucrose  (cytosol)
   Genes: ECTW11039_RS00885

Subsystem: Plant polysaccharide degradation